Toluene degradation - Pseudoalteromonas sp. MM1
KEGG pathway psmm00623
Organism: Pseudoalteromonas sp. MM1 (Prokaryotes > Bacteria > other Gammaproteobacteria > Pseudoalteromonas)
The steps and any description are KEGG's general ones. This genome's genes are matched to them by orthology.
Class: Metabolism > Xenobiotics biodegradation and metabolism

Reactions:
3-Chloro-2-methyldienelactone => 3-Chloro-2-methylmaleylacetate. 3-Chloro-2-methyldienelactone + H2O <=> 3-Chloro-2-methylmaleylacetate (R09220, EC 3.1.1.45). Catalysed by carboxymethylenebutenolidase: PspMM1_09360.
2-Chloro-5-methyl-cis-dienelactone => 2-Chloro-5-methylmaleylacetate. 2-Chloro-5-methyl-cis-dienelactone + H2O <=> 2-Chloro-5-methylmaleylacetate (R09222, EC 3.1.1.45). Catalysed by carboxymethylenebutenolidase: PspMM1_09360.
